One subsystem of 180_genome (pavan-kumar-s/community_modelling), a genome-scale metabolic model of an organism or community that the file does not name: 4 reactions and 4 genes.

1. 3-aminopropanal:NAD+ oxidoreductase, EC 1.2.1.3, 1.1.1.70
   2 H+ + NADH + beta-Alanine ⇌ H2O + NAD + 3-Aminopropanal  (cytosol)
   Genes: NODE_1_1233389_1230780
   KEGG R00904; MetaNetX MNXR95748

2. putrescine:2-oxoglutarate aminotransferase, EC 2.6.1.82
   2-Oxoglutarate + Putrescine → L-Glutamate + 4-Aminobutanal  (cytosol)
   Genes: NODE_1_2156407_2157495 or NODE_1_1310203_1308893 or NODE_2_123607_122348
   KEGG R01155; MetaNetX MNXR103337

3. 4-aminobutanal:NAD+ 1-oxidoreductase, EC 1.2.1.3, 1.1.1.70
   H2O + NAD + 4-Aminobutanal → 2 H+ + NADH + GABA  (cytosol)
   Genes: NODE_1_1233389_1230780
   KEGG R02549; MetaNetX MNXR95191

4. rxn05118, EC 2.6.1.82
   4-Aminobutanal ⇌ H2O + 1-Pyrroline  (cytosol)
   Genes: NODE_1_2156407_2157495 or NODE_1_1310203_1308893 or NODE_2_123607_122348
   KEGG R07408; MetaNetX MNXR103470

Subsystem: putrescine degradation IV